One subsystem of 354356.0 (lanl/friendlyNets), a genome-scale metabolic model of Niastella koreensis: 5 reactions and 7 genes.
The model file names no subsystems; reactions are grouped by the subsystem or pathway that their identifiers have in BiGG, VMH, KEGG or MetaCyc, so a group may be only a fragment of its pathway.

- Glycerophosphocholine + H2O → Choline + H+ + Glycerol-3-phosphate in the cytosol. sn-Glycero-3-phosphocholine glycerophosphohydrolase (EC 3.1.4.2, 3.1.4.46), encoded by WP_014219726.1 or WP_014223258.1 or WP_014220730.1 or WP_014217019.1.
- NADP + Glycerol-3-phosphate ⇌ NADPH + H+ + Glycerone-phosphate in the cytosol. sn-Glycerol-3-phosphate:NADP+ 2-oxidoreductase (EC 1.1.1.94), encoded by WP_014222980.1.
- NAD + Glycerol-3-phosphate ⇌ NADH + H+ + Glycerone-phosphate in the cytosol. sn-Glycerol-3-phosphate:NAD+ 2-oxidoreductase (EC 1.1.1.8, 1.1.1.94), encoded by WP_014222980.1.
- Glycerophosphoethanolamine + H2O → H+ + Glycerol-3-phosphate + Aminoethanol in the cytosol. sn-Glycero-3-phosphoethanolamine glycerophosphohydrolase (EC 3.1.4.2, 3.1.4.46), encoded by WP_014219726.1 or WP_014223258.1 or WP_014220730.1 or WP_014217019.1.
- Aminoethanol → Acetaldehyde + NH3 in the cytosol. ethanolamine ammonia-lyase (acetaldehyde-forming) (EC 4.3.1.7), encoded by WP_014216704.1 or WP_014216703.1.

Subsystem: Glycerophospholipid metabolism